Sulfur metabolism in Homo sapiens
Subsystem of blankName (saracardoso/Metabolic_Models), a genome-scale metabolic model of Homo sapiens. It holds 8 reactions and 7 genes.

- 3-sulfinoalanine + AKG + H+ => 3-sulfinylpyruvic acid + glutamate in the cytosol. MAR03861 (EC 2.6.1.1), encoded by GOT1. KEGG R02619.
- 3-sulfinylpyruvic acid + H2O => H+ + pyruvate + sulfite in the cytosol. MAR03851, no gene assigned. KEGG R04861; MetaNetX MNXR109172.
- 3-sulfinylpyruvic acid + H2O => H+ + pyruvate + sulfite in the mitochondria. MAR03866, no gene assigned. KEGG R04861.
- SAM + THF => 5-methyl-THF + SAH in the cytosol. MAR03915 (EC 2.1.1.8), encoded by HNMT.
- H2O + PAP => AMP + Pi in the cytosol. MAR04084 (EC 3.1.3.7), encoded by BPNT2 or BPNT1. PMID 10224133. KEGG R00188; MetaNetX MNXR96321.
- H2O + PAPS => adenylyl sulfate + Pi in the cytosol. MAR04187 (EC 3.1.3.7), encoded by BPNT2 or BPNT1. PMID 10224133. KEGG R00508; MetaNetX MNXR96322. Closed in the default model.
- dimethylglycine + H+ + SAH => SAM + sarcosine in the cytosol. MAR04701 (EC 1.5.8.4), encoded by SARDH or DMGDH. KEGG R07243; MetaNetX MNXR110928.
- H2O + H2S2O3 => 2 H+ + H2S + sulfate in the cytosol. MAR04840 (EC 1.1.1.50), encoded by AKR1C4. KEGG R00864; MetaNetX MNXR105387.